Purine and Pyrimidine Biosynthesis in Saccharomyces cerevisiae S288C
Subsystem of AL1 (cdanielmachado/yeast_36_strains), a genome-scale metabolic model of Saccharomyces cerevisiae S288C. It holds 29 reactions and 31 genes.
The model file names no subsystems; reactions are grouped by the subsystem or pathway that their identifiers have in BiGG, VMH, KEGG or MetaCyc, so a group may be only a fragment of its pathway.

- L-Aspartate + Carbamoyl phosphate → N-Carbamoyl-L-aspartate + H+ + Phosphate in the cytosol. Aspartate carbamoyltransferase (EC 2.1.3.2), encoded by URA2 [YJL130C].
- (S)-Dihydroorotate + H2O ⇌ N-Carbamoyl-L-aspartate + H+ in the cytosol. Dihydroorotase (EC 3.5.2.3), encoded by URA4 [YLR420W] or URA2 [YJL130C].
- ADP + ATP + H+ → P1,P4-Bis(5'-adenosyl) tetraphosphate + Phosphate in the cytosol. ATP adenylyltransferase (EC 2.7.7.53), encoded by APA2 [YDR530C].
- ADP + GTP + H+ → P1 5 adenosyl P4 5 guanosyl tetraphosphate + Phosphate in the cytosol. ATP adenylyltransferase, encoded by APA1 [YCL050C].
- GDP + GTP + H+ → P1,P4-Bis(5'-guanosyl) tetraphosphate + Phosphate in the cytosol. ATP adenylyltransferase (EC 2.7.7.53), encoded by APA1 [YCL050C].
- ATP + L-Glutamine + H2O + UTP → ADP + CTP + L-Glutamate + 2 H+ + Phosphate in the cytosol. CTP synthase (glutamine) (EC 6.3.4.2), encoded by URA7 [YBL039C] or URA8 [YJR103W].
- (S)-Dihydroorotate [cytosol] + Ubiquinone 6 [mitochondria] → Orotate [cytosol] + Ubiquinol 6 [mitochondria]. Dihydoorotic acid  ubiquinone 6   irreversible (EC 1.3.3.1), encoded by URA1 [YKL216W].
- Orotidine 5'-phosphate + Diphosphate ⇌ Orotate + 5-Phospho-alpha-D-ribose 1-diphosphate in the cytosol. Orotate phosphoribosyltransferase (EC 2.4.2.10), encoded by URA5 [YML106W] or URA10 [YMR271C].
- L-Glutamine + H2O + 5-Phospho-alpha-D-ribose 1-diphosphate → L-Glutamate + Diphosphate + 5-Phospho-beta-D-ribosylamine in the cytosol. Glutamine phosphoribosyldiphosphate amidotransferase (EC 2.4.2.14), encoded by ADE4 [YMR300C].
- ATP + Glycine + 5-Phospho-beta-D-ribosylamine ⇌ ADP + N1-(5-Phospho-D-ribosyl)glycinamide + H+ + Phosphate in the cytosol. Phosphoribosylglycinamide synthase (EC 6.3.4.13), encoded by ADE57 [YGL234W].
- 10-Formyltetrahydrofolate + N1-(5-Phospho-D-ribosyl)glycinamide → N2-Formyl-N1-(5-phospho-D-ribosyl)glycinamide + H+ + 5,6,7,8-Tetrahydrofolate in the cytosol. Phosphoribosylglycinamide formyltransferase (EC 2.1.2.2), encoded by ADE8 [YDR408C].
- ATP + N2-Formyl-N1-(5-phospho-D-ribosyl)glycinamide + L-Glutamine + H2O → ADP + 2-(Formamido)-N1-(5-phospho-D-ribosyl)acetamidine + L-Glutamate + H+ + Phosphate in the cytosol. Phosphoribosylformylglycinamidine synthase (EC 6.3.5.3), encoded by ADE6 [YGR061C].
- ATP + 2-(Formamido)-N1-(5-phospho-D-ribosyl)acetamidine → ADP + 5-amino-1-(5-phospho-D-ribosyl)imidazole + 2 H+ + Phosphate in the cytosol. Phosphoribosylaminoimidazole synthase (EC 6.3.3.1), encoded by ADE57 [YGL234W].
- 10-Formyltetrahydrofolate + 5-Amino-1-(5-Phospho-D-ribosyl)imidazole-4-carboxamide ⇌ 5-Formamido-1-(5-phospho-D-ribosyl)imidazole-4-carboxamide + 5,6,7,8-Tetrahydrofolate in the cytosol. Phosphoribosylaminoimidazolecarboxamide formyltransferase (EC 2.1.2.3), encoded by ADE16 [YLR028C] or ADE17 [YMR120C].
- H2O + IMP ⇌ 5-Formamido-1-(5-phospho-D-ribosyl)imidazole-4-carboxamide in the cytosol. IMP cyclohydrolase (EC 2.1.2.3, 3.5.4.10), encoded by ADE16 [YLR028C] or ADE17 [YMR120C].
- (S)-Dihydroorotate + O2 → Hydrogen peroxide + Orotate in the cytosol. Dihydoorotic acid dehydrogenase  irreversible (EC 1.3.99.11), encoded by URA1 [YKL216W].
- H+ + Orotidine 5'-phosphate → CO2 + UMP in the cytosol. Orotidine-5'-phosphate decarboxylase (EC 4.1.1.23), encoded by URA3 [YEL021W].
- 3 5 Cyclic dAMP + H2O → DAMP + H+ in the cytosol. 3  5  cyclic nucleotide phosphodiesterase (EC 3.1.4.17), encoded by PDE2 [YOR360C].
- 3 5 Cyclic IMP + H2O → H+ + IMP in the cytosol. 3  5  cyclic nucleotide phosphodiesterase, encoded by PDE2 [YOR360C].
- L-Aspartate + GTP + IMP → N6-(1,2-Dicarboxyethyl)-AMP + GDP + 2 H+ + Phosphate in the cytosol. Adenylosuccinate synthase (EC 6.3.4.4), encoded by ADE12 [YNL220W].
- N6-(1,2-Dicarboxyethyl)-AMP ⇌ AMP + Fumarate in the cytosol. Adenylsuccinate lyase (EC 4.3.2.2), encoded by ADE13 [YLR359W].
- (S)-2-[5-Amino-1-(5-phospho-D-ribosyl)imidazole-4-carboxamido]succinate ⇌ 5-Amino-1-(5-Phospho-D-ribosyl)imidazole-4-carboxamide + Fumarate in the cytosol. Adenylosuccinate lyase (EC 4.3.2.2), encoded by ADE13 [YLR359W].
- (S)-Dihydroorotate + Fumarate → Orotate + Succinate in the cytosol. Fumarate dependent DHORD (EC 1.3.98.1), encoded by URA1 [YKL216W].
- H2O + IMP + Nicotinamide adenine dinucleotide → H+ + Nicotinamide adenine dinucleotide - reduced + Xanthosine 5'-phosphate in the cytosol. IMP dehydrogenase (EC 1.1.1.205), encoded by IMD4 [YML056C] or IMD3 [YLR432W] or IMD2 [YHR216W] or YAR075W or YAR073W.
- ATP + L-Glutamine + H2O + Xanthosine 5'-phosphate → AMP + L-Glutamate + GMP + 2 H+ + Diphosphate in the cytosol. GMP synthase (EC 6.3.5.2), encoded by GUA1 [YMR217W].
- DATP + GMP ⇌ DADP + GDP in the cytosol. Guanylate kinase  GMPdATP (EC 2.7.4.8), encoded by GUK1 [YDR454C].
- 3 5 Cyclic CMP + H2O → CMP + H+ in the cytosol. 3  5  cyclic nucleotide phosphodiesterase, encoded by PDE2 [YOR360C].
- 5-amino-1-(5-phospho-D-ribosyl)imidazole-4-carboxylate + L-Aspartate + ATP ⇌ (S)-2-[5-Amino-1-(5-phospho-D-ribosyl)imidazole-4-carboxamido]succinate + ADP + H+ + Phosphate in the cytosol. Phosphoribosylaminoimidazolesuccinocarboxamide synthase (EC 6.3.2.6), encoded by ADE1 [YAR015W].
- Alpha-D-Ribose 5-phosphate + Uracil ⇌ H2O + Pseudouridine 5 phosphate in the cytosol. YUMP synthetase, encoded by PUS2 [YGL063W] or DEG1 [YFL001W] or PUS1 [YPL212C] or PUS4 [YNL292W].

Genes: ADE13, ADE12, ADE16, ADE17, URA2, APA2, APA1, URA7, URA8, URA1, URA4, ADE8, GUK1, ADE4, GUA1, IMD4, IMD3, IMD2, YAR075W, YAR073W, URA3, URA5, URA10, PDE2, ADE57, ADE1, ADE6, PUS2, DEG1, PUS1, PUS4